A KEGG organism pathway
Organism: Rhizobium etli bv. mimosae Mim1 (Prokaryotes > Bacteria > Alphaproteobacteria > Rhizobium) (part 1 of 3)
The steps and any description are KEGG's general ones. This genome's genes are matched to them by orthology.

[Reaction sequence 1]
(1) beta-D-Glucose 6-phosphate <=> D-Glucono-1,5-lactone 6-phosphate. beta-D-Glucose 6-phosphate + NADP+ <=> D-Glucono-1,5-lactone 6-phosphate + NADPH + H+ (R02736, EC 1.1.1.363, 1.1.1.49). Catalysed by glucose-6-phosphate 1-dehydrogenase: zwf-1 (REMIM1_CH00717), zwf-2 (REMIM1_CH01190). Alternatively: beta-D-Glucose 6-phosphate + NAD+ <=> D-Glucono-1,5-lactone 6-phosphate + NADH + H+ (R10907, EC 1.1.1.363). Catalysed by glucose-6-phosphate 1-dehydrogenase: zwf-1, zwf-2.
(2) D-Glucono-1,5-lactone 6-phosphate <=> 6-Phospho-D-gluconate. D-Glucono-1,5-lactone 6-phosphate + H2O <=> 6-Phospho-D-gluconate (R02035, EC 3.1.1.31). Catalysed by 6-phosphogluconolactonase: pgl (REMIM1_CH00716).
(3) 6-Phospho-D-gluconate <=> D-Ribulose 5-phosphate. 6-Phospho-D-gluconate + NADP+ <=> D-Ribulose 5-phosphate + CO2 + NADPH + H+ (R01528, EC 1.1.1.44). Catalysed by 6-phosphogluconate dehydrogenase: gnd (REMIM1_CH02490), REMIM1_CH03555. Alternatively: 6-Phospho-D-gluconate + NAD+ <=> D-Ribulose 5-phosphate + CO2 + NADH + H+ (R10221, EC 1.1.1.343). Catalysed by 6-phosphogluconate dehydrogenase: gnd, REMIM1_CH03555.
(4) D-Ribulose 5-phosphate <=> D-Xylulose 5-phosphate (R01529, EC 5.1.3.1). Catalysed by ribulose-phosphate 3-epimerase: rpe (REMIM1_CH02280).
(5) From the product of step 3: D-Ribulose 5-phosphate <=> D-Ribose 5-phosphate. D-Ribose 5-phosphate <=> D-Ribulose 5-phosphate (R01056, EC 5.3.1.6). Catalysed by ribose 5-phosphate isomerase A: rpiA (REMIM1_CH02395).
(6) D-Ribose 5-phosphate + D-Xylulose 5-phosphate <=> Sedoheptulose 7-phosphate + D-Glyceraldehyde 3-phosphate. Sedoheptulose 7-phosphate + D-Glyceraldehyde 3-phosphate <=> D-Ribose 5-phosphate + D-Xylulose 5-phosphate (R01641, EC 2.2.1.1). Catalysed by transketolase: REMIM1_CH02412, REMIM1_CH02413, cbbT (REMIM1_CH03563), REMIM1_PF00273, REMIM1_PF00274.
(7) Sedoheptulose 7-phosphate + D-Glyceraldehyde 3-phosphate <=> D-Erythrose 4-phosphate + D-Fructose 6-phosphate (R08575, EC 2.2.1.2). Catalysed by transaldolase: tal (REMIM1_CH03745).
(8) D-Erythrose 4-phosphate + D-Xylulose 5-phosphate <=> D-Fructose 6-phosphate + D-Glyceraldehyde 3-phosphate. D-Fructose 6-phosphate + D-Glyceraldehyde 3-phosphate <=> D-Erythrose 4-phosphate + D-Xylulose 5-phosphate (R01067, EC 2.2.1.1). Catalysed by transketolase: REMIM1_CH02412, REMIM1_CH02413, cbbT, REMIM1_PF00273, REMIM1_PF00274.
(9) D-Fructose 6-phosphate <=> alpha-D-Glucose 6-phosphate. alpha-D-Glucose 6-phosphate <=> D-Fructose 6-phosphate (R13199, EC 5.3.1.9). Catalysed by glucose-6-phosphate isomerase: pgi (REMIM1_CH00489).
(10) alpha-D-Glucose 6-phosphate <=> beta-D-Glucose 6-phosphate (R02739, EC 5.3.1.9). Catalysed by glucose-6-phosphate isomerase: pgi.

[Reaction sequence 2]
(1) beta-D-Glucose 6-phosphate <=> D-Glucono-1,5-lactone 6-phosphate. Reaction R02736 (zwf-1, zwf-2), as in step 1 of reaction sequence 1.
(2) D-Glucono-1,5-lactone 6-phosphate <=> 6-Phospho-D-gluconate. Reaction R02035 (pgl), as in step 2 of reaction sequence 1.
(3) 6-Phospho-D-gluconate <=> 2-Dehydro-3-deoxy-6-phospho-D-gluconate. 6-Phospho-D-gluconate <=> 2-Dehydro-3-deoxy-6-phospho-D-gluconate + H2O (R02036, EC 4.2.1.12). Catalysed by phosphogluconate dehydratase: edd (REMIM1_CH00715).
(4) 2-Dehydro-3-deoxy-6-phospho-D-gluconate <=> D-Glyceraldehyde 3-phosphate + Pyruvate (R05605, EC 4.1.2.14). Catalysed by 2-dehydro-3-deoxyphosphogluconate aldolase / (4S)-4-hydroxy-2-oxoglutarate aldolase: eda (REMIM1_CH03712).

[Reaction sequence 3]
(1) Ectoine <=> N(alpha)-Acetyl-L-2,4-diaminobutyrate. Ectoine + H2O <=> N(alpha)-Acetyl-L-2,4-diaminobutyrate (R09800, EC 3.5.4.44). Catalysed by ectoine hydrolase: REMIM1_PC00109, eutD-1 (REMIM1_PC00118), eutD-2 (REMIM1_PC00148), REMIM1_PC00149, REMIM1_PE00247, eutD-3 (REMIM1_PF00736).
(2) N(alpha)-Acetyl-L-2,4-diaminobutyrate <=> L-2,4-Diaminobutanoate. N(alpha)-Acetyl-L-2,4-diaminobutyrate + H2O <=> L-2,4-Diaminobutanoate + Acetate (R09801, EC 3.5.1.125). Catalysed by N2-acetyl-L-2,4-diaminobutanoate deacetylase: eutE (REMIM1_PF00737).
(3) L-2,4-Diaminobutanoate <=> L-Aspartate 4-semialdehyde. L-Glutamate + L-Aspartate 4-semialdehyde <=> 2-Oxoglutarate + L-2,4-Diaminobutanoate (R06977, EC 2.6.1.76). Catalysed by diaminobutyrate-2-oxoglutarate transaminase: ectB (REMIM1_PE00373); L-2,4-diaminobutyrate transaminase: REMIM1_PC00124, REMIM1_PC00166, REMIM1_PE00251, REMIM1_PF00725.
(4) L-Aspartate 4-semialdehyde <=> L-Aspartate. L-Aspartate 4-semialdehyde + NAD+ + H2O <=> L-Aspartate + NADH + H+ (R09805, EC 1.2.1.-). Catalysed by aspartate-semialdehyde dehydrogenase: REMIM1_PF00726.

[Reaction sequence 4]
(1) Nitrate <=> Nitrite. Nitrite + Acceptor + H2O <=> Nitrate + Reduced acceptor (R00798, EC 1.7.99.-). Catalysed by assimilatory nitrate reductase catalytic subunit: nasA (REMIM1_CH01824).
(2) Nitrite <=> Ammonia. Ammonia + 3 NAD+ + 2 H2O <=> Nitrite + 3 NADH + 3 H+ (R00787, EC 1.7.1.4). Catalysed by nitrite reductase [NAD(P)H] small subunit: nirD (REMIM1_CH01825); nitrite reductase [NAD(P)H] large subunit: nirB (REMIM1_CH01826). Alternatively: Ammonia + 3 NADP+ + 2 H2O <=> Nitrite + 3 NADPH + 3 H+ (R00789, EC 1.7.1.4). Catalysed by nitrite reductase [NAD(P)H] small subunit: nirD; nitrite reductase [NAD(P)H] large subunit: nirB.

[Reaction sequence 5]
(1) Acetyl-CoA <=> Acetyl phosphate. Acetyl-CoA + Orthophosphate <=> CoA + Acetyl phosphate (R00230, EC 2.3.1.8). Catalysed by phosphate acetyltransferase: REMIM1_PF00830.
(2) Acetyl phosphate <=> Acetate. ATP + Acetate <=> ADP + Acetyl phosphate (R00315, EC 2.7.2.1). Catalysed by acetate kinase: ackA (REMIM1_CH03505).

[Reaction sequence 6]
(1) (S)-Malate <=> Pyruvate + CO2. (S)-Malate + NADP+ <=> Pyruvate + CO2 + NADPH + H+ (R00216, EC 1.1.1.40). Catalysed by malate dehydrogenase (oxaloacetate-decarboxylating)(NADP+): tme (REMIM1_CH00396), REMIM1_CH02367.
(2) Pyruvate <=> Phosphoenolpyruvate. ATP + Pyruvate + Orthophosphate <=> AMP + Phosphoenolpyruvate + Diphosphate (R00206, EC 2.7.9.1). Catalysed by pyruvate, orthophosphate dikinase: ppdK (REMIM1_CH01025).

[Reaction sequence 7 (genes listed for only part of it)]
(1) CO2 + D-Ribulose 1,5-bisphosphate <=> 3-Phospho-D-glycerate. Reaction R00024. No gene is listed for this step.
(2) 3-Phospho-D-glycerate <=> 3-Phospho-D-glyceroyl phosphate. ATP + 3-Phospho-D-glycerate <=> ADP + 3-Phospho-D-glyceroyl phosphate (R01512, EC 2.7.2.3). Catalysed by phosphoglycerate kinase: pgk (REMIM1_CH03567).
(3) 3-Phospho-D-glyceroyl phosphate <=> D-Glyceraldehyde 3-phosphate. D-Glyceraldehyde 3-phosphate + Orthophosphate + NAD+ <=> 3-Phospho-D-glyceroyl phosphate + NADH + H+ (R01061, EC 1.2.1.12). Catalysed by glyceraldehyde 3-phosphate dehydrogenase (phosphorylating): gap-1 (REMIM1_CH03564), gap-2 (REMIM1_PF00831).
(4) D-Glyceraldehyde 3-phosphate <=> Glycerone phosphate (R01015, EC 5.3.1.1). Catalysed by triosephosphate isomerase (TIM): tpiA-1 (REMIM1_CH02196).
(5) D-Glyceraldehyde 3-phosphate + Glycerone phosphate <=> D-Fructose 1,6-bisphosphate. D-Fructose 1,6-bisphosphate <=> Glycerone phosphate + D-Glyceraldehyde 3-phosphate (R01068, EC 4.1.2.13). Catalysed by fructose-bisphosphate aldolase, class I: REMIM1_CH03568; fructose-bisphosphate aldolase, class II: cbbA (REMIM1_PF00815).
(6) D-Fructose 1,6-bisphosphate <=> D-Fructose 6-phosphate. Reaction R00762. No gene is listed for this step.
(7) D-Fructose 6-phosphate + D-Glyceraldehyde 3-phosphate <=> D-Erythrose 4-phosphate + D-Xylulose 5-phosphate. Reaction R01067 (REMIM1_CH02412, REMIM1_CH02413, cbbT, REMIM1_PF00273, REMIM1_PF00274), as in step 8 of reaction sequence 1.
(8) D-Erythrose 4-phosphate + Glycerone phosphate <=> Sedoheptulose 1,7-bisphosphate. Sedoheptulose 1,7-bisphosphate <=> Glycerone phosphate + D-Erythrose 4-phosphate (R01829, EC 4.1.2.13). Catalysed by fructose-bisphosphate aldolase, class I: REMIM1_CH03568; fructose-bisphosphate aldolase, class II: cbbA.
(9) From the product of step 7: D-Erythrose 4-phosphate + D-Fructose 6-phosphate <=> Sedoheptulose 7-phosphate + D-Glyceraldehyde 3-phosphate. Reaction R08575 (tal), as in step 7 of reaction sequence 1.
(10) From the product of step 8: Sedoheptulose 1,7-bisphosphate <=> Sedoheptulose 7-phosphate. Reaction R01845. No gene is listed for this step.
(11) Sedoheptulose 7-phosphate + D-Glyceraldehyde 3-phosphate <=> D-Ribose 5-phosphate + D-Xylulose 5-phosphate. Reaction R01641 (REMIM1_CH02412, REMIM1_CH02413, cbbT, REMIM1_PF00273, REMIM1_PF00274), as in step 6 of reaction sequence 1.
(12) D-Ribose 5-phosphate <=> D-Ribulose 5-phosphate. Reaction R01056 (rpiA), as in step 5 of reaction sequence 1.
(13) From the product of step 11: D-Xylulose 5-phosphate <=> D-Ribulose 5-phosphate. Reaction R01529 (rpe), as in step 4 of reaction sequence 1.
(14) D-Ribulose 5-phosphate <=> D-Ribulose 1,5-bisphosphate. Reaction R01523. No gene is listed for this step.

[Reaction sequence 8 (genes listed for only part of it)]
(1) Acetyl-CoA <=> Pyruvate. Reaction R01196 or R10866. No gene is listed for this step.
(2) Pyruvate <=> Phosphoenolpyruvate. Reaction R00206 (ppdK), as in step 2 of reaction sequence 6.
(3) Phosphoenolpyruvate <=> Oxaloacetate. Reaction R00345. No gene is listed for this step.
* Alternative to steps 2-3: Pyruvate <=> Oxaloacetate. ATP + Pyruvate + HCO3- <=> ADP + Orthophosphate + Oxaloacetate (R00344, EC 6.4.1.1). Catalysed by pyruvate carboxylase: pyc (REMIM1_CH04099).
(4) Oxaloacetate <=> (S)-Malate. (S)-Malate + NAD+ <=> Oxaloacetate + NADH + H+ (R00342, EC 1.1.1.37). Catalysed by malate dehydrogenase: mdh (REMIM1_CH03984).
(5) (S)-Malate <=> Fumarate. (S)-Malate <=> Fumarate + H2O (R01082, EC 4.2.1.2). Catalysed by fumarate hydratase, class I: fumA (REMIM1_CH02400); fumarate hydratase, class II: fumC (REMIM1_CH02398).
(6) Fumarate <=> Succinate. Quinone + Succinate <=> Hydroquinone + Fumarate (R02164, EC 1.3.5.1). Catalysed by succinate dehydrogenase flavoprotein subunit: sdhA (REMIM1_CH03988); succinate dehydrogenase iron-sulfur subunit: sdhB (REMIM1_CH03987); succinate dehydrogenase cytochrome b subunit: sdhC (REMIM1_CH03990); succinate dehydrogenase membrane anchor subunit: sdhD (REMIM1_CH03989).
(7) Succinate <=> Succinyl-CoA. ATP + Succinate + CoA <=> ADP + Orthophosphate + Succinyl-CoA (R00405, EC 6.2.1.5). Catalysed by succinyl-CoA synthetase alpha subunit: sucD (REMIM1_CH03982); succinyl-CoA synthetase beta subunit: sucC (REMIM1_CH03983).
(8) Succinyl-CoA <=> 2-Oxoglutarate. Reaction R01197. No gene is listed for this step.
(9) 2-Oxoglutarate <=> Isocitrate. Isocitrate + NADP+ <=> 2-Oxoglutarate + CO2 + NADPH + H+ (R00267, EC 1.1.1.42). Catalysed by isocitrate dehydrogenase: icd (REMIM1_CH02329).
(10) Isocitrate <=> cis-Aconitate. Isocitrate <=> cis-Aconitate + H2O (R01900, EC 4.2.1.3). Catalysed by aconitate hydratase: acnA (REMIM1_CH04037).
(11) cis-Aconitate <=> Citrate. Citrate <=> cis-Aconitate + H2O (R01325, EC 4.2.1.3). Catalysed by aconitate hydratase: acnA.
(12) Citrate <=> (3S)-Citryl-CoA. Reaction R01322. No gene is listed for this step.
(13) (3S)-Citryl-CoA <=> Oxaloacetate + Acetyl-CoA. Reaction R00354. No gene is listed for this step.

[Reaction sequence 9 (genes listed for only part of it)]
(1) Glycine <=> L-Serine. 5,10-Methylenetetrahydrofolate + Glycine + H2O <=> Tetrahydrofolate + L-Serine (R00945, EC 2.1.2.1). Catalysed by glycine hydroxymethyltransferase: glyA (REMIM1_CH01523).
(2) L-Serine <=> Hydroxypyruvate. L-Serine + Glyoxylate <=> Hydroxypyruvate + Glycine (R00588, EC 2.6.1.45). Catalysed by alanine-glyoxylate transaminase / serine-glyoxylate transaminase / serine-pyruvate transaminase: sgaA (REMIM1_PF00835).
(3) Hydroxypyruvate <=> D-Glycerate. D-Glycerate + NAD+ <=> Hydroxypyruvate + NADH + H+ (R01388, EC 1.1.1.26, 1.1.1.81). Catalysed by glyoxylate reductase: gyaR-1 (REMIM1_CH00144); glyoxylate/hydroxypyruvate reductase: ghrA-1 (REMIM1_CH00187), ghrA-2 (REMIM1_PF00578).
(4) D-Glycerate <=> 2-Phospho-D-glycerate. D-Glycerate + ATP <=> 2-Phospho-D-glycerate + ADP (R08572, EC 2.7.1.165). Catalysed by glycerate 2-kinase: ttuD (REMIM1_CH01839).
(5) 2-Phospho-D-glycerate <=> Phosphoenolpyruvate. 2-Phospho-D-glycerate <=> Phosphoenolpyruvate + H2O (R00658, EC 4.2.1.11). Catalysed by enolase 1/2/3: eno (REMIM1_CH01990).
(6) Phosphoenolpyruvate <=> Oxaloacetate. Reaction R00345. No gene is listed for this step.
(7) Oxaloacetate <=> (S)-Malate. Reaction R00342 (mdh), as in step 4 of reaction sequence 8.
(8) (S)-Malate <=> L-Malyl-CoA. Reaction R01256. No gene is listed for this step.
(9) L-Malyl-CoA <=> Glyoxylate. Reaction R00473. No gene is listed for this step.
(10) Glyoxylate <=> Glycine. Reaction R00588 (sgaA), as in step 2 of reaction sequence 9.

[Reaction sequence 10 (genes listed for only part of it)]
(1) L-Aspartate <=> 4-Phospho-L-aspartate. ATP + L-Aspartate <=> ADP + 4-Phospho-L-aspartate (R00480, EC 2.7.2.4). Catalysed by aspartate kinase: lysC (REMIM1_CH03840), REMIM1_PE00375.
(2) 4-Phospho-L-aspartate <=> L-Aspartate 4-semialdehyde. L-Aspartate 4-semialdehyde + Orthophosphate + NADP+ <=> 4-Phospho-L-aspartate + NADPH + H+ (R02291, EC 1.2.1.11). Catalysed by aspartate-semialdehyde dehydrogenase: asd (REMIM1_CH04217).
(3) L-Aspartate 4-semialdehyde <=> L-2,4-Diaminobutanoate. Reaction R06977 (ectB, REMIM1_PC00124, REMIM1_PC00166, REMIM1_PE00251, REMIM1_PF00725), as in step 3 of reaction sequence 3.
(4) L-2,4-Diaminobutanoate <=> N(gamma)-Acetyldiaminobutyrate. Reaction R06978. No gene is listed for this step.
(5) N(gamma)-Acetyldiaminobutyrate <=> Ectoine. N(gamma)-Acetyldiaminobutyrate <=> H2O + Ectoine (R06979, EC 4.2.1.108). Catalysed by L-ectoine synthase: ectC (REMIM1_CH00939).

[Reaction sequence 11]
(1) Sulfate <=> Adenylyl sulfate. ATP + Sulfate <=> Diphosphate + Adenylyl sulfate (R00529, EC 2.7.7.4). Catalysed by bifunctional enzyme CysN/CysC: nodQ (REMIM1_PE00341); sulfate adenylyltransferase subunit 1: cysN (REMIM1_CH01131); sulfate adenylyltransferase subunit 2: cysD (REMIM1_CH01132), nodP (REMIM1_PE00342).
(2) Adenylyl sulfate <=> 3'-Phosphoadenylyl sulfate. ATP + Adenylyl sulfate <=> ADP + 3'-Phosphoadenylyl sulfate (R00509, EC 2.7.1.25). Catalysed by bifunctional enzyme CysN/CysC: nodQ.
(3) 3'-Phosphoadenylyl sulfate <=> Sulfite. Thioredoxin + 3'-Phosphoadenylyl sulfate <=> Thioredoxin disulfide + Sulfite + Adenosine 3',5'-bisphosphate (R02021, EC 1.8.4.8). Catalysed by phosphoadenosine phosphosulfate reductase: cysH (REMIM1_CH01133).
(4) Sulfite <=> Hydrogen sulfide. Hydrogen sulfide + 3 NADP+ + 3 H2O <=> Sulfite + 3 NADPH + 3 H+ (R00858, EC 1.8.1.2). Catalysed by sulfite reductase (NADPH) hemoprotein beta-component: REMIM1_CH02019.

[Reaction sequence 12 (genes listed for only part of it)]
(1) Nitrate <=> Nitrite. Reaction R00798 (nasA), as in step 1 of reaction sequence 4.
(2) Nitrite <=> Nitric oxide. Nitric oxide + H2O + Ferricytochrome c <=> Nitrite + Ferrocytochrome c + H+ (R00783, EC 1.7.2.1). Catalysed by nitrite reductase (NO-forming): nirK (REMIM1_PF00193). Alternatively: Nitric oxide + H2O + Oxidized azurin <=> Nitrite + Reduced azurin + H+ (R00785, EC 1.7.2.1). Catalysed by nitrite reductase (NO-forming): nirK.
(3) Nitric oxide <=> Nitrous oxide. 2 Nitric oxide + 2 Ferrocytochrome c + 2 H+ <=> Nitrous oxide + 2 Ferricytochrome c + H2O (R00294, EC 1.7.2.5). Catalysed by nitric oxide reductase subunit C: norC (REMIM1_PF00203); nitric oxide reductase subunit B: norB (REMIM1_PF00202).
(4) Nitrous oxide <=> Nitrogen. Reaction R02804. No gene is listed for this step.

[Reaction sequence 13 (genes listed for only part of it)]
(1) D-Galacturonate <=> D-Tagaturonate (R01983, EC 5.3.1.12). Catalysed by glucuronate isomerase: uxaC (REMIM1_CH00093).
(2) D-Tagaturonate <=> D-Altronate. Reaction R02555. No gene is listed for this step.
(3) D-Altronate <=> 2-Dehydro-3-deoxy-D-gluconate. Reaction R01540. No gene is listed for this step.
(4) 2-Dehydro-3-deoxy-D-gluconate <=> 2-Dehydro-3-deoxy-6-phospho-D-gluconate. ATP + 2-Dehydro-3-deoxy-D-gluconate <=> ADP + 2-Dehydro-3-deoxy-6-phospho-D-gluconate (R01541, EC 2.7.1.45). Catalysed by 2-dehydro-3-deoxygluconokinase: kdgK (REMIM1_CH03151), REMIM1_PF00926.
(5) 2-Dehydro-3-deoxy-6-phospho-D-gluconate <=> Pyruvate + D-Glyceraldehyde 3-phosphate. Reaction R05605 (eda), as in step 4 of reaction sequence 2.

[Reaction sequence 14 (genes listed for only part of it)]
(1) Catechol <=> cis,cis-Muconate. Catechol + Oxygen <=> cis,cis-Muconate (R00817, EC 1.13.11.1). Catalysed by catechol 1,2-dioxygenase: REMIM1_CH02308.
(2) cis,cis-Muconate <=> (S)-5-Oxo-2,5-dihydrofuran-2-acetate. Reaction R06989. No gene is listed for this step.
(3) (S)-5-Oxo-2,5-dihydrofuran-2-acetate <=> 2-Oxo-2,3-dihydrofuran-5-acetate. Reaction R06990. No gene is listed for this step.
(4) 2-Oxo-2,3-dihydrofuran-5-acetate <=> 3-Oxoadipate. 2-Oxo-2,3-dihydrofuran-5-acetate + H2O <=> 3-Oxoadipate (R02991, EC 3.1.1.24). Catalysed by 3-oxoadipate enol-lactonase: pcaD (REMIM1_PD00059).

[Further reactions]
* Acetyl-CoA <=> Malonyl-CoA. ATP + Acetyl-CoA + HCO3- <=> ADP + Orthophosphate + Malonyl-CoA (R00742, EC 6.4.1.2). Catalysed by acetyl-CoA carboxylase, biotin carboxylase subunit: accC-1 (REMIM1_CH01922), accC-2 (REMIM1_PF00151); acetyl-CoA carboxylase carboxyl transferase subunit alpha: accA (REMIM1_CH03915); acetyl-CoA carboxylase carboxyl transferase subunit beta: accD (REMIM1_CH00023); acetyl-CoA carboxylase biotin carboxyl carrier protein: accB (REMIM1_CH01923), REMIM1_PF00150; acetyl-CoA/propionyl-CoA/long-chain acyl-CoA carboxylase, biotin carboxylase, biotin carboxyl carrier protein: REMIM1_PF00841.
* 3-Hydroxypropionyl-CoA <=> Propenoyl-CoA. 3-Hydroxypropionyl-CoA <=> Propenoyl-CoA + H2O (R03045, EC 4.2.1.17). Catalysed by enoyl-CoA hydratase: fadB (REMIM1_CH00362); 3-hydroxyacyl-CoA dehydrogenase / enoyl-CoA hydratase / 3-hydroxybutyryl-CoA epimerase: fadJ (REMIM1_CH00569).
* Propanoyl-CoA <=> (S)-Methylmalonyl-CoA. ATP + Propanoyl-CoA + HCO3- <=> ADP + Orthophosphate + (S)-Methylmalonyl-CoA (R01859, EC 6.4.1.3). Catalysed by propionyl-CoA carboxylase alpha subunit: pccA (REMIM1_CH02235); propionyl-CoA carboxylase beta subunit: pccB (REMIM1_CH02241); acetyl-CoA/propionyl-CoA/long-chain acyl-CoA carboxylase, biotin carboxylase, biotin carboxyl carrier protein: REMIM1_PF00841.
* (S)-Methylmalonyl-CoA <=> (R)-Methylmalonyl-CoA. (R)-Methylmalonyl-CoA <=> (S)-Methylmalonyl-CoA (R02765, EC 5.1.99.1). Catalysed by methylmalonyl-CoA/ethylmalonyl-CoA epimerase: REMIM1_CH01641.
* (R)-Methylmalonyl-CoA <=> Succinyl-CoA (R00833, EC 5.4.99.2). Catalysed by methylmalonyl-CoA mutase: bhbA (REMIM1_PA00165).
* Crotonoyl-CoA <=> (S)-3-Hydroxybutanoyl-CoA. (S)-3-Hydroxybutanoyl-CoA <=> Crotonoyl-CoA + H2O (R03026, EC 4.2.1.17). Catalysed by enoyl-CoA hydratase: fadB; 3-hydroxyacyl-CoA dehydrogenase / enoyl-CoA hydratase / 3-hydroxybutyryl-CoA epimerase: fadJ.
* (S)-3-Hydroxybutanoyl-CoA <=> Acetoacetyl-CoA. (S)-3-Hydroxybutanoyl-CoA + NAD+ <=> Acetoacetyl-CoA + NADH + H+ (R01975, EC 1.1.1.35). Catalysed by 3-hydroxyacyl-CoA dehydrogenase / enoyl-CoA hydratase / 3-hydroxybutyryl-CoA epimerase: fadJ; 3-hydroxyacyl-CoA dehydrogenase: REMIM1_PF00890.
* Acetoacetyl-CoA <=> Acetyl-CoA. 2 Acetyl-CoA <=> CoA + Acetoacetyl-CoA (R00238, EC 2.3.1.9). Catalysed by acetyl-CoA C-acetyltransferase: fadA (REMIM1_CH00568), phbA-1 (REMIM1_CH04115), REMIM1_PB00069, phbA-2 (REMIM1_PC00128), vraB (REMIM1_PF00015), bktB (REMIM1_PF00886), REMIM1_PF00895.
* Catechol <=> 2-Hydroxymuconate semialdehyde. Catechol + Oxygen <=> 2-Hydroxymuconate semialdehyde (R00816, EC 1.13.11.2). Catalysed by catechol 2,3-dioxygenase: REMIM1_CH01235.
* 2-Hydroxymuconate <=> gamma-Oxalocrotonate (R03966, EC 5.3.2.6). Catalysed by 4-oxalocrotonate tautomerase: REMIM1_PD00137, REMIM1_PF00961.
* 4-Methylcatechol <=> 2-Hydroxy-5-methyl-cis,cis-muconic semialdehyde. 4-Methylcatechol + Oxygen <=> 2-Hydroxy-5-methyl-cis,cis-muconic semialdehyde (R05295, EC 1.13.11.2). Catalysed by catechol 2,3-dioxygenase: REMIM1_CH01235.
* 2-Hydroxy-5-methyl-cis,cis-muconate <=> 2-Oxo-5-methyl-cis-muconate (R05389, EC 5.3.2.6). Catalysed by 4-oxalocrotonate tautomerase: REMIM1_PD00137, REMIM1_PF00961.
* Acetoacetyl-CoA <=> (R)-3-Hydroxybutanoyl-CoA. (R)-3-Hydroxybutanoyl-CoA + NADP+ <=> Acetoacetyl-CoA + NADPH + H+ (R01977, EC 1.1.1.36). Catalysed by acetoacetyl-CoA reductase: phbB (REMIM1_CH04116).
* (2S)-Ethylmalonyl-CoA <=> (2R)-Ethylmalonyl-CoA (R09979, EC 5.1.99.1). Catalysed by methylmalonyl-CoA/ethylmalonyl-CoA epimerase: REMIM1_CH01641.
* Oxaloacetate + Acetyl-CoA <=> Citrate. Citrate + CoA <=> Acetyl-CoA + H2O + Oxaloacetate (R00351, EC 2.3.3.1). Catalysed by citrate synthase: gltA-1 (REMIM1_CH01984), REMIM1_CH02192, citA (REMIM1_CH02193), gltA-2 (REMIM1_PF00913).
* Isocitrate <=> Oxalosuccinate. Isocitrate + NADP+ <=> Oxalosuccinate + NADPH + H+ (R01899, EC 1.1.1.42). Catalysed by isocitrate dehydrogenase: icd.
* Oxalosuccinate <=> 2-Oxoglutarate. Oxalosuccinate <=> 2-Oxoglutarate + CO2 (R00268, EC 1.1.1.42). Catalysed by isocitrate dehydrogenase: icd.
* 2-Oxoglutarate <=> L-Glutamate. L-Glutamate + NADP+ + H2O <=> 2-Oxoglutarate + Ammonia + NADPH + H+ (R00248, EC 1.4.1.13, 1.4.1.3). Catalysed by glutamate dehydrogenase (NAD(P)+): REMIM1_PC00072, REMIM1_PC00130, REMIM1_PE00253, REMIM1_PF00167; glutamate synthase (NADPH) large chain: gltB (REMIM1_CH03637); glutamate synthase (NADPH) small chain: gltD (REMIM1_CH03636).
* 5-Oxopentanoate <=> Glutarate. 5-Oxopentanoate + NAD+ + H2O <=> Glutarate + NADH + H+ (R02401, EC 1.2.1.20). Catalysed by succinate-semialdehyde dehydrogenase / glutarate-semialdehyde dehydrogenase: gabD-1 (REMIM1_CH00095), REMIM1_CH02157, REMIM1_PB00034, gabD-2 (REMIM1_PE00239), gabD-3 (REMIM1_PE00447), REMIM1_PF00546, REMIM1_PF00573.
* Glutarate <=> Glutaryl-CoA. Glutarate + Succinyl-CoA <=> Glutaryl-CoA + Succinate (R13035, EC 2.8.3.-). Catalysed by glutaryl-CoA transferase: REMIM1_CH02928.
* Glutaryl-CoA <=> Crotonoyl-CoA. Glutaryl-CoA + Electron-transferring flavoprotein <=> Crotonoyl-CoA + Reduced electron-transferring flavoprotein + CO2 (R02488, EC 1.3.8.6). Catalysed by glutaryl-CoA dehydrogenase: gcdH (REMIM1_PD00287).
* D-Lysine <=> 6-Amino-2-oxohexanoate (R13034). Catalysed by D-lysine oxidase: REMIM1_CH00754.
* L-Pipecolate <=> (S)-2,3,4,5-Tetrahydropyridine-2-carboxylate. (S)-2,3,4,5-Tetrahydropyridine-2-carboxylate <=> L-Pipecolate (R08414). Catalysed by L-pipecolate oxidase: REMIM1_CH04152.
* L-2-Aminoadipate 6-semialdehyde <=> L-2-Aminoadipate (R13037). Catalysed by L-aminoadipate-semialdehyde dehydrogenase: REMIM1_CH04153.
* 2-Oxoadipate <=> (R)-2-Hydroxyglutarate. 2-Oxoadipate + Oxygen <=> (R)-2-Hydroxyglutarate + CO2 (R13011, EC 1.13.11.93). Catalysed by 2-oxoadipate dioxygenase/decarboxylase: REMIM1_CH04151.
* trans-Cinnamate <=> cis-3-(3-Carboxyethenyl)-3,5-cyclohexadiene-1,2-diol. trans-Cinnamate + Oxygen + NADH + H+ <=> cis-3-(3-Carboxyethenyl)-3,5-cyclohexadiene-1,2-diol + NAD+ (R06783, EC 1.14.12.19). Catalysed by 3-phenylpropionate/trans-cinnamate dioxygenase ferredoxin reductase component: REMIM1_CH01356, REMIM1_CH02678, REMIM1_PD00467; 3-phenylpropionate/trans-cinnamate dioxygenase ferredoxin component: REMIM1_CH02676, REMIM1_PD00468.
* 5-Carboxy-2-pentenoyl-CoA <=> (3S)-3-Hydroxyadipyl-CoA. 5-Carboxy-2-pentenoyl-CoA + H2O <=> (3S)-3-Hydroxyadipyl-CoA (R06942, EC 4.2.1.17). Catalysed by enoyl-CoA hydratase: fadB; 3-hydroxyacyl-CoA dehydrogenase / enoyl-CoA hydratase / 3-hydroxybutyryl-CoA epimerase: fadJ.

This pathway is Microbial metabolism in diverse environments - Rhizobium etli bv. mimosae Mim1.
KEGG pathway rel01120
Class: Pathway map
